Cardiolipin Biosynthesis CL(10:0/11:0/i-16:0/i-24:0) (SMP0176355, PW178047)

Organism: Homo sapiens
Category: Metabolite Pathway / Metabolic

Description
Cardiolipin (CL) is an important component of the inner mitochondrial membrane where it constitutes about 20% of the total lipid composition. It is essential for the optimal function of numerous enzymes that are involved in mitochondrial energy metabolism (Wikipedia). Cardiolipin biosynthesis occurs mainly in the mitochondria, but there also exists an alternative synthesis route for CDP-diacylglycerol that takes place in the endoplasmic reticulum. This second route may supplement this pathway. All membrane-localized enzymes are coloured dark green in the image. First, dihydroxyacetone phosphate (or glycerone phosphate) from glycolysis is used by the cytosolic enzyme glycerol-3-phosphate dehydrogenase [NAD(+)] to synthesize sn-glycerol 3-phosphate. Second, the mitochondrial outer membrane enzyme glycerol-3-phosphate acyltransferase esterifies an acyl-group to the sn-1 position of sn-glycerol 3-phosphate to form 1-acyl-sn-glycerol 3-phosphate (lysophosphatidic acid or LPA). Third, the enzyme 1-acyl-sn-glycerol-3-phosphate acyltransferase converts LPA into phosphatidic acid (PA or 1,2-diacyl-sn-glycerol 3-phosphate) by esterifying an acyl-group to the sn-2 position of the glycerol backbone. PA is then transferred to the inner mitochondrial membrane to continue cardiolipin synthesis. Fourth, magnesium-dependent phosphatidate cytidylyltransferase catalyzes the conversion of PA into CDP-diacylglycerol. Fifth, CDP-diacylglycerol--glycerol-3-phosphate 3-phosphatidyltransferase synthesizes phosphatidylglycerophosphate (PGP). Sixth, phosphatidylglycerophosphatase and protein-tyrosine phosphatase dephosphorylates PGP to form phosphatidylglycerol (PG). Last, cardiolipin synthase catalyzes the synthesis of cardiolipin by transferring a phosphatidyl group from a second CDP-diacylglycerol to PG. It requires a divalent metal cation cofactor.

Reactions among these elements
1. Dihydroxyacetone phosphate + NADH => Glycerol 3-phosphate + NAD; enzyme: Glycerol-3-phosphate dehydrogenase [NAD(+)], cytoplasmic (GPD1)
2. Decanoyl-CoA + Glycerol 3-phosphate => Coenzyme A + LysoPA(10:0/0:0); enzyme: Glycerol-3-phosphate acyltransferase (GPAM), glycerol-3-phosphate acyltransferase

Proteins
Glycerol-3-phosphate dehydrogenase [NAD(+)], cytoplasmic (GPD1, P21695); 1-Acyl-sn-glycerol-3-phosphate acyltransferase epsilon (AGPAT5, Q9NUQ2); Phosphatidate cytidylyltransferase 2 (CDS2, O95674); CDP-diacylglycerol--glycerol-3-phosphate 3-phosphatidyltransferase, mitochondrial (PGS1, Q32NB8); Phosphatidylglycerophosphatase and protein-tyrosine phosphatase 1 (PTPMT1, Q8WUK0); Cardiolipin synthase (CRLS1, Q9UJA2); Glycerol-3-phosphate acyltransferase

Genes in the diagram
GPAM

Metabolites
CDP-DG(i-16:0/i-24:0); Coenzyme A; Cytidine monophosphate; Cytidine triphosphate; Decanoyl-CoA; Dihydroxyacetone phosphate; Glycerol 3-phosphate; Hydrogen Ion; LysoPA(10:0/0:0); NAD; NADH; PG(16:0/16:0); Phosphate; Pyrophosphate; Undecanoyl-CoA; Water

References
PMID 16678169, PMID 21173190, PMID 22409430, PMID 18238778, PMID 24549054, PMID 7772607, PMID 14702039, PMID 17974005